One subsystem of Cupriavidus_necator_Comp2GPR (vttresearch/Comp2GPR), a genome-scale metabolic model of Cupriavidus necator: 11 reactions and 10 genes.
The model file names no subsystems; reactions are grouped by the subsystem or pathway that their identifiers have in BiGG, VMH, KEGG or MetaCyc, so a group may be only a fragment of its pathway.

- UDP-N-acetyl-α-D-glucosamine + R_3_hydroxymyristoyl_ACPs <-> Acyl carrier protein + UDP-3-O-[(3R)-3-hydroxymyristoyl]-N-acetyl-α-D-glucosamine in the cytosol. UDPNACETYLGLUCOSAMACYLTRANS-RXN (EC 2.3.1.129), encoded by lpxA [H16_A2043].
- UDP-3-O-(3-hydroxymyristoyl)-α-D-glucosamine + R_3_hydroxymyristoyl_ACPs <-> H+ + UDP-2-N,3-O-bis[(3R)-3-hydroxytetradecanoyl]-α-D-glucosamine + Acyl carrier protein in the cytosol. UDPHYDROXYMYRGLUCOSAMNACETYLTRANS-RXN (EC 2.3.1.191), encoded by lpxD [H16_A2045].
- UDP-2-N,3-O-bis[(3R)-3-hydroxytetradecanoyl]-α-D-glucosamine + lipid X <-> H+ + UDP + lipid A disaccharide (E. coli) in the cytosol. LIPIDADISACCHARIDESYNTH-RXN (EC 2.4.1.182), encoded by lpxB [H16_A2042].
- lipid A disaccharide (E. coli) + ATP <-> H+ + ADP + lipid IVA in the cytosol. TETRAACYLDISACC4KIN-RXN (EC 2.7.1.130), encoded by lpxK [H16_A0606].
- CMP-3-deoxy-β-D-manno-octulosonate + lipid IVA <-> α-Kdo-(2→6)-lipid IVA + H+ + CMP in the cytosol. KDOTRANS-RXN (EC 2.4.99.12), encoded by kdtA [H16_A2883].
- CMP-3-deoxy-β-D-manno-octulosonate + α-Kdo-(2→6)-lipid IVA <-> α-Kdo-(2->4)-α-Kdo-(2->6)-lipid IVA + H+ + CMP in the cytosol. KDOTRANS2-RXN, encoded by kdtA [H16_A2883].
- H2O + UDP-2-N,3-O-bis[(3R)-3-hydroxytetradecanoyl]-α-D-glucosamine <-> 2 H+ + lipid X + UMP in the cytosol. LIPIDXSYNTHESIS-RXN (EC 3.6.1.54), encoded by h16_A1217 [H16_A1217].
- H2O + UDP-3-O-[(3R)-3-hydroxymyristoyl]-N-acetyl-α-D-glucosamine <-> UDP-3-O-(3-hydroxymyristoyl)-α-D-glucosamine + acetate in the cytosol. UDPACYLGLCNACDEACETYL-RXN (EC 3.5.1.108), encoded by lpxC [H16_A3266].
- H2O + 3-deoxy-D-manno-octulosonate 8-phosphate -> 3-deoxy-α-D-manno-2-octulosonate + phosphate in the cytosol. KDO-8PPHOSPHAT-RXN (EC 3.1.3.45), no gene assigned.
- CTP + 3-deoxy-α-D-manno-2-octulosonate <-> CMP-3-deoxy-β-D-manno-octulosonate + diphosphate in the cytosol. CPM-KDOSYNTH-RXN (EC 2.7.7.38), encoded by kdsB [H16_A0604].
- D_SEDOHEPTULOSE_7_P <-> D_ALPHABETA_D_HEPTOSE_7_PHOSPHATE in the cytosol. RXN0-4301 (EC 5.3.1.28), encoded by gmhA [PHG074] or gmhA2 [H16_A3578].

Subsystem: Lipopolysaccharide Biosynthesis / Recycling